Pathway: Pantothenate and CoA biosynthesis - Alteromonas mediterranea UM7
KEGG pathway amai00770
Organism: Alteromonas mediterranea UM7 (Prokaryotes > Bacteria > other Gammaproteobacteria > Alteromonas)
Derived from the reference map by orthology, which does not show that the pathway is active here.
Class: Metabolism > Metabolism of cofactors and vitamins

[Coenzyme A biosynthesis, pantothenate => CoA (module M00120, complete in this genome)]
1. Pantothenate => D-4'-Phosphopantothenate. ATP + Pantothenate <=> ADP + D-4'-Phosphopantothenate (R03018, EC 2.7.1.33). Catalysed by type III pantothenate kinase: I635_17530.
2. D-4'-Phosphopantothenate => (R)-4'-Phosphopantothenoyl-L-cysteine. CTP + D-4'-Phosphopantothenate + L-Cysteine <=> CMP + Diphosphate + (R)-4'-Phosphopantothenoyl-L-cysteine (R04231, EC 6.3.2.5). Catalysed by phosphopantothenoylcysteine decarboxylase / phosphopantothenate---cysteine ligase: I635_00225.
3. (R)-4'-Phosphopantothenoyl-L-cysteine => Pantetheine 4'-phosphate. (R)-4'-Phosphopantothenoyl-L-cysteine <=> Pantetheine 4'-phosphate + CO2 (R03269, EC 4.1.1.36). Catalysed by phosphopantothenoylcysteine decarboxylase / phosphopantothenate---cysteine ligase: I635_00225.
4. Pantetheine 4'-phosphate <=> Dephospho-CoA. ATP + Pantetheine 4'-phosphate <=> Diphosphate + Dephospho-CoA (R03035, EC 2.7.7.3). Catalysed by pantetheine-phosphate adenylyltransferase: coaD (I635_00275).
5. Dephospho-CoA => CoA. ATP + Dephospho-CoA <=> ADP + CoA (R00130, EC 2.7.1.24). Catalysed by dephospho-CoA kinase: coaE (I635_15005).

[Pantothenate biosynthesis, valine/L-aspartate => pantothenate (module M00119, partly present)]
1. L-Valine <=> 3-Methyl-2-oxobutanoic acid. L-Valine + 2-Oxoglutarate <=> 3-Methyl-2-oxobutanoic acid + L-Glutamate (R01214, EC 2.6.1.42). Catalysed by branched-chain amino acid aminotransferase: I635_01980.
2. 3-Methyl-2-oxobutanoic acid => 2-Dehydropantoate. 5,10-Methylenetetrahydrofolate + 3-Methyl-2-oxobutanoic acid + H2O <=> Tetrahydrofolate + 2-Dehydropantoate (R01226, EC 2.1.2.11). Catalysed by 3-methyl-2-oxobutanoate hydroxymethyltransferase: panB (I635_18380).
3. 2-Dehydropantoate <=> (R)-Pantoate. (R)-Pantoate + NADP+ <=> 2-Dehydropantoate + NADPH + H+ (R02472, EC 1.1.1.169). Catalysed by 2-dehydropantoate 2-reductase: I635_06985, I635_06320.
4. New starting compound: L-Aspartate => beta-Alanine. Reaction R00489. No gene is listed for this step.
5. (R)-Pantoate + beta-Alanine => Pantothenate. ATP + (R)-Pantoate + beta-Alanine <=> AMP + Diphosphate + Pantothenate (R02473, EC 6.3.2.1). Catalysed by pantoate--beta-alanine ligase: I635_18385.

[Further reactions]
* 3-Aminopropanal => beta-Alanine. 3-Aminopropanal + NAD+ + H2O <=> beta-Alanine + NADH + H+ (R00904, EC 1.2.1.3). Catalysed by aldehyde dehydrogenase (NAD+): I635_02675.
* Pantetheine 4'-phosphate <=> Dephospho-CoA. Dephospho-CoA + H2O <=> Pantetheine 4'-phosphate + AMP (R03036, EC 3.6.1.9). Catalysed by nucleoside triphosphate diphosphatase: I635_03720.
* CoA + Apo-[acyl-carrier protein] => Acyl-carrier protein + Adenosine 3',5'-bisphosphate. CoA + Apo-[acyl-carrier protein] <=> Adenosine 3',5'-bisphosphate + Acyl-carrier protein (R01625, EC 2.7.8.7). Catalysed by holo-[acyl-carrier protein] synthase: acpS (I635_03705).
* Acyl-carrier protein => Pantetheine 4'-phosphate + Apo-[acyl-carrier protein]. Acyl-carrier protein + H2O <=> Pantetheine 4'-phosphate + Apo-[acyl-carrier protein] (R01623, EC 3.1.4.14). Catalysed by acyl carrier protein phosphodiesterase: I635_12600.
* Pyruvate => (S)-2-Acetolactate. (S)-2-Acetolactate + CO2 <=> 2 Pyruvate (R00226, EC 2.2.1.6). Catalysed by acetolactate synthase I/II/III large subunit: I635_18740, I635_02530; acetolactate synthase I/III small subunit: I635_02535.
* (S)-2-Acetolactate => (R)-2,3-Dihydroxy-3-methylbutanoate. (R)-2,3-Dihydroxy-3-methylbutanoate + NADP+ <=> (S)-2-Acetolactate + NADPH + H+ (R04439, EC 1.1.1.86). Catalysed by ketol-acid reductoisomerase: I635_19965.
* (R)-2,3-Dihydroxy-3-methylbutanoate => 3-Methyl-2-oxobutanoic acid. (R)-2,3-Dihydroxy-3-methylbutanoate <=> 3-Methyl-2-oxobutanoic acid + H2O (R04441, EC 4.2.1.9). Catalysed by dihydroxy-acid dehydratase: I635_19945.
* Pantetheine => Pantetheine 4'-phosphate. ATP + Pantetheine <=> ADP + Pantetheine 4'-phosphate (R02971, EC 2.7.1.33). Catalysed by type III pantothenate kinase: I635_17530.
* N-((R)-Pantothenoyl)-L-cysteine => (R)-4'-Phosphopantothenoyl-L-cysteine. ATP + N-((R)-Pantothenoyl)-L-cysteine <=> ADP + (R)-4'-Phosphopantothenoyl-L-cysteine (R04391, EC 2.7.1.33). Catalysed by type III pantothenate kinase: I635_17530.

[Modules complete in this genome]
* Valine/isoleucine biosynthesis, pyruvate => valine / 2-oxobutanoate => isoleucine (M00019)
* Coenzyme A biosynthesis, pantothenate => CoA (M00120)
